Purine and Pyrimidine Biosynthesis in an organism or community that the file does not name
Subsystem of NP_bin_55_pep (JianfengLiu1/Biohydrogen_GEMs_iMeta), a genome-scale metabolic model of an organism or community that the file does not name. It holds 17 reactions and 9 genes.
The model file names no subsystems; reactions are grouped by the subsystem or pathway that their identifiers have in BiGG, VMH, KEGG or MetaCyc, so a group may be only a fragment of its pathway.

- L-Aspartate + Carbamoyl phosphate → N-Carbamoyl-L-aspartate + H+ + Phosphate in the cytosol. Aspartate carbamoyltransferase (EC 2.1.3.2), encoded by NP_bin_55_GM000272 or NP_bin_55_GM000708.
- (S)-Dihydroorotate + H2O ⇌ N-Carbamoyl-L-aspartate + H+ in the cytosol. Dihydroorotase (EC 3.5.2.3), encoded by NP_bin_55_GM000708.
- H2O + IMP ⇌ 5-Formamido-1-(5-phospho-D-ribosyl)imidazole-4-carboxamide in the cytosol. IMP cyclohydrolase (EC 2.1.2.3, 3.5.4.10), encoded by NP_bin_55_GM001131.
- 10-Formyltetrahydrofolate + 5-Amino-1-(5-Phospho-D-ribosyl)imidazole-4-carboxamide ⇌ 5-Formamido-1-(5-phospho-D-ribosyl)imidazole-4-carboxamide + 5,6,7,8-Tetrahydrofolate in the cytosol. Phosphoribosylaminoimidazolecarboxamide formyltransferase (EC 2.1.2.3), encoded by NP_bin_55_GM001131.
- 10-Formyltetrahydrofolate + N1-(5-Phospho-D-ribosyl)glycinamide ⇌ N2-Formyl-N1-(5-phospho-D-ribosyl)glycinamide + H+ + 5,6,7,8-Tetrahydrofolate in the cytosol. Phosphoribosylglycinamide formyltransferase (EC 2.1.2.2), encoded by NP_bin_55_GM000896.
- H2O + IMP + NAD+ → H+ + NADH + Xanthosine 5'-phosphate in the cytosol. IMP dehydrogenase (EC 1.1.1.205), no gene assigned.
- ATP + Ammonium + Xanthosine 5'-phosphate → AMP + GMP + 2 H+ + Diphosphate in the cytosol. GMP synthase (EC 6.3.5.2), no gene assigned.
- H+ + Orotidine 5'-phosphate → CO2 + UMP in the cytosol. Orotidine-5'-phosphate decarboxylase (EC 4.1.1.23), encoded by NP_bin_55_GM000073.
- Orotidine 5'-phosphate + Diphosphate ⇌ Orotate + 5-Phospho-alpha-D-ribose 1-diphosphate in the cytosol. Orotate phosphoribosyltransferase (EC 2.4.2.10), encoded by NP_bin_55_GM000075.
- L-Glutamine + H2O + 5-Phospho-alpha-D-ribose 1-diphosphate → L-Glutamate + Diphosphate + 5-Phospho-beta-D-ribosylamine in the cytosol. Glutamine phosphoribosyldiphosphate amidotransferase (EC 2.4.2.14), encoded by NP_bin_55_GM000832.
- ATP + Glycine + 5-Phospho-beta-D-ribosylamine ⇌ ADP + N1-(5-Phospho-D-ribosyl)glycinamide + H+ + Phosphate in the cytosol. Phosphoribosylglycinamide synthase (EC 6.3.4.13), encoded by NP_bin_55_GM000896.
- ATP + 2-(Formamido)-N1-(5-phospho-D-ribosyl)acetamidine → ADP + 5-amino-1-(5-phospho-D-ribosyl)imidazole + H+ + Phosphate in the cytosol. Phosphoribosylaminoimidazole synthase (EC 6.3.3.1), encoded by NP_bin_55_GM000896.
- 5-amino-1-(5-phospho-D-ribosyl)imidazole-4-carboxylate + L-Aspartate + ATP → (S)-2-[5-Amino-1-(5-phospho-D-ribosyl)imidazole-4-carboxamido]succinate + ADP + H+ + Phosphate in the cytosol. Phosphoribosylaminoimidazolesuccinocarboxamide synthase (EC 6.3.2.6), encoded by NP_bin_55_GM000167.
- (S)-2-[5-Amino-1-(5-phospho-D-ribosyl)imidazole-4-carboxamido]succinate ⇌ 5-Amino-1-(5-Phospho-D-ribosyl)imidazole-4-carboxamide + Fumarate in the cytosol. Adenylosuccinate lyase (EC 4.3.2.2), no gene assigned.
- (S)-Dihydroorotate + Fumarate → Orotate + Succinate in the cytosol. Fumarate dependent DHORD (EC 1.3.98.1), encoded by NP_bin_55_GM000798.
- N6-(1,2-Dicarboxyethyl)-AMP ⇌ AMP + Fumarate in the cytosol. Adenylsuccinate lyase (EC 4.3.2.2), no gene assigned.
- IMP + L-Aspartate + GTP → N6-(1,2-Dicarboxyethyl)-AMP + GDP + 2 H+ + Phosphate in the cytosol. Adenylosuccinate synthase (EC 6.3.4.4), no gene assigned.